Vitamin B6 metabolism - Novosphingobium sp. P6W
KEGG pathway nov00750
Organism: Novosphingobium sp. P6W (Prokaryotes > Bacteria > Alphaproteobacteria > Novosphingobium)
The steps and any description are KEGG's general ones. This genome's genes are matched to them by orthology.
Only part of this genome's gene assignments is listed here.
Class: Metabolism > Metabolism of cofactors and vitamins

[Pyridoxal phosphate biosynthesis, erythrose-4P => pyridoxal-P (module M00124, partly present)]
(1) D-Erythrose 4-phosphate <=> 4-Phospho-D-erythronate. Reaction R01825.
(2) 4-Phospho-D-erythronate <=> 2-Oxo-3-hydroxy-4-phosphobutanoate. Reaction R04210.
(3) 2-Oxo-3-hydroxy-4-phosphobutanoate <=> O-Phospho-4-hydroxy-L-threonine. O-Phospho-4-hydroxy-L-threonine + 2-Oxoglutarate <=> 2-Oxo-3-hydroxy-4-phosphobutanoate + L-Glutamate (R05085, EC 2.6.1.52). Catalysed by phosphoserine aminotransferase: TQ38_005995.
(4) O-Phospho-4-hydroxy-L-threonine => 2-Amino-3-oxo-4-phosphonooxybutyrate. O-Phospho-4-hydroxy-L-threonine + NAD+ <=> 2-Amino-3-oxo-4-phosphonooxybutyrate + NADH + H+ (R05681, EC 1.1.1.262). Catalysed by 4-hydroxythreonine-4-phosphate dehydrogenase: TQ38_007245.
(5) 2-Amino-3-oxo-4-phosphonooxybutyrate => 3-Amino-2-oxopropyl phosphate. 2-Amino-3-oxo-4-phosphonooxybutyrate <=> 3-Amino-2-oxopropyl phosphate + CO2 (R07406, EC 1.1.1.262). Catalysed by 4-hydroxythreonine-4-phosphate dehydrogenase: TQ38_007245.
(6) 3-Amino-2-oxopropyl phosphate => Pyridoxine phosphate. 3-Amino-2-oxopropyl phosphate + 1-Deoxy-D-xylulose 5-phosphate <=> Pyridoxine phosphate + Orthophosphate + 2 H2O (R05838, EC 2.6.99.2). Catalysed by pyridoxine 5-phosphate synthase: TQ38_015120.
(7) Pyridoxine phosphate => Pyridoxal phosphate. Pyridoxine phosphate + Oxygen <=> Hydrogen peroxide + Pyridoxal phosphate (R00278, EC 1.4.3.5). Catalysed by pyridoxamine 5'-phosphate oxidase: pdxH (TQ38_000375).

[Further reactions]
- O-Phospho-4-hydroxy-L-threonine => 4-Hydroxy-L-threonine. O-Phospho-4-hydroxy-L-threonine + H2O <=> 4-Hydroxy-L-threonine + Orthophosphate (R05086, EC 4.2.3.1). Catalysed by threonine synthase: TQ38_015080.
- Pyridoxine <=> Pyridoxal. Pyridoxine + NADP+ <=> Pyridoxal + NADPH + H+ (R01708, EC 1.1.1.65). Catalysed by pyridoxine 4-dehydrogenase: TQ38_027835.
- Pyridoxine <=> Pyridoxal. Pyridoxine + Oxygen <=> Pyridoxal + Hydrogen peroxide (R01711, EC 1.4.3.5). Catalysed by pyridoxamine 5'-phosphate oxidase: pdxH.
- Pyridoxamine phosphate => Pyridoxal phosphate. Pyridoxamine phosphate + H2O + Oxygen <=> Pyridoxal phosphate + Ammonia + Hydrogen peroxide (R00277, EC 1.4.3.5). Catalysed by pyridoxamine 5'-phosphate oxidase: pdxH.
- Pyridoxamine <=> Pyridoxal. Pyridoxamine + H2O + Oxygen <=> Pyridoxal + Ammonia + Hydrogen peroxide (R01710, EC 1.4.3.5). Catalysed by pyridoxamine 5'-phosphate oxidase: pdxH.
